A KEGG organism pathway
Organism: Clostridium saccharoperbutylacetonicum (Prokaryotes > Bacteria > Clostridia > Clostridium) (part 7 of 7)
Genes are placed on KEGG's reference pathway by orthology. The organism may not use every step.

Further reactions:
- 1,2-Diacyl-3-alpha-D-glucosyl-sn-glycerol <=> alpha-Kojibiosyldiacylglycerol. UDP-glucose + 1,2-Diacyl-3-alpha-D-glucosyl-sn-glycerol <=> UDP + alpha-Kojibiosyldiacylglycerol (R05164, EC 2.4.1.208). Catalysed by 1,2-diacylglycerol-3-alpha-glucose alpha-1,2-glucosyltransferase: Cspa_c19160.
- alpha-Kojibiosyldiacylglycerol <=> Glycerophosphoglycoglycerolipid. Phosphatidylglycerol + alpha-Kojibiosyldiacylglycerol <=> 1,2-Diacyl-sn-glycerol + Glycerophosphoglycoglycerolipid (R10849, EC 2.7.8.20). Catalysed by lipoteichoic acid synthase: Cspa_c05190, Cspa_c35480, Cspa_c55610.
- N-Acetyl-D-glucosamine 6-phosphate <=> D-Glucosamine 6-phosphate. N-Acetyl-D-glucosamine 6-phosphate + H2O <=> D-Glucosamine 6-phosphate + Acetate (R02059, EC 3.5.1.25). Catalysed by N-acetylglucosamine-6-phosphate deacetylase: nagA (Cspa_c52650).
- Ethylene glycol <=> Glycolaldehyde. Ethylene glycol + NAD+ <=> Glycolaldehyde + NADH + H+ (R01781, EC 1.1.1.77). Catalysed by lactaldehyde reductase: fucO (Cspa_c38150).
- Lactosylceramide <=> Globotriaosylceramide. H2O + Globotriaosylceramide <=> D-Galactose + Lactosylceramide (R05961, EC 3.2.1.22). Catalysed by alpha-galactosidase: agaR1, agaR2, Cspa_c41060, agaR3.
- Pectate <=> 4-(4-Deoxy-alpha-D-gluc-4-enuronosyl)-D-galacturonate. Pectate <=> 4-(4-Deoxy-alpha-D-gluc-4-enuronosyl)-D-galacturonate + Pectate (R02361, EC 4.2.2.9). Catalysed by pectate disaccharide-lyase: pelX (Cspa_c44020).
- 5-Dehydro-4-deoxy-D-glucuronate <=> (4S)-4,6-Dihydroxy-2,5-dioxohexanoate (R04383, EC 5.3.1.17). Catalysed by 4-deoxy-L-threo-5-hexosulose-uronate ketol-isomerase: kduI (Cspa_c24170).
- Ethanolamine <=> Acetaldehyde. Ethanolamine <=> Acetaldehyde + Ammonia (R00749, EC 4.3.1.7). Catalysed by ethanolamine ammonia-lyase large subunit: eutB (Cspa_c07240); ethanolamine ammonia-lyase small subunit: eutC (Cspa_c07250); ethanolamine utilization protein EutA: eutA (Cspa_c07220).
- CDP-diacylglycerol <=> Phosphatidylglycerophosphate. CDP-diacylglycerol + sn-Glycerol 3-phosphate <=> CMP + Phosphatidylglycerophosphate (R01801, EC 2.7.8.5). Catalysed by CDP-diacylglycerol---glycerol-3-phosphate 3-phosphatidyltransferase: pgsA (Cspa_c13530), Cspa_c30440.
- Cardiolipin <=> Phosphatidylglycerol. 2 Phosphatidylglycerol <=> Cardiolipin + Glycerol (R07390, EC 2.7.8.-). Catalysed by cardiolipin synthase A/B: cls (Cspa_c53140).
- D-Glucose 6-phosphate <=> D-Glucose. ATP + D-Glucose <=> ADP + D-Glucose 6-phosphate (R00299, EC 2.7.1.2). Catalysed by glucokinase: glcK1, glcK2, glcK3, glcK4.
- D-Glucose 6-phosphate <=> D-Fructose 6-phosphate (R00771, EC 5.3.1.9). Catalysed by glucose-6-phosphate isomerase: pgi.
- D-Ornithine <=> 5-Amino-2-oxopentanoic acid. D-Ornithine + 2-Oxo acid <=> 5-Amino-2-oxopentanoic acid + D-Amino acid (R02459, EC 2.6.1.21). Catalysed by D-alanine transaminase: dat.
- Lactosylceramide <=> Glucosylceramide. Lactosylceramide + H2O <=> Glucosylceramide + D-Galactose (R03355, EC 3.2.1.23). Catalysed by beta-galactosidase: cbgA, lacZ1, lacZ2.
- Cys-Gly <=> Glycine + L-Cysteine. Cys-Gly + H2O <=> L-Cysteine + Glycine (R00899, EC 3.4.13.-). Catalysed by dipeptidase D: Cspa_c52430.
- R-S-Cysteinylglycine <=> S-Substituted L-cysteine. R-S-Cysteinylglycine + H2O <=> S-Substituted L-cysteine + Glycine (R04951, EC 3.4.13.-). Catalysed by dipeptidase D: Cspa_c52430.
- Glutathione disulfide <=> Glutathione. Hydrogen peroxide + 2 Glutathione <=> Glutathione disulfide + 2 H2O (R00274, EC 1.11.1.9). Catalysed by glutathione peroxidase: gpo (Cspa_c10550), gpxA (Cspa_c10580).
- Nitroalkane <=> Nitrite. Ethylnitronate + Oxygen + Reduced FMN <=> Acetaldehyde + Nitrite + FMN + H2O (R00025, EC 1.13.12.16). Catalysed by nitronate monooxygenase: Cspa_c07270.
- Peptide <=> L-Proline. Peptide + H2O <=> L-Proline + Peptide (R00135, EC 3.4.11.5). Catalysed by proline iminopeptidase: Cspa_c22890.
- 4-Hydroxy-2-oxoglutarate <=> Glyoxylate. 4-Hydroxy-2-oxoglutarate <=> Pyruvate + Glyoxylate (R00470, EC 4.1.3.42). Catalysed by 2-dehydro-3-deoxyphosphogluconate aldolase / (4S)-4-hydroxy-2-oxoglutarate aldolase: kdgA1, kdgA2, Cspa_c50040.
- L-Asparagine <=> L-Aspartate. L-Asparagine + H2O <=> L-Aspartate + Ammonia (R00485, EC 3.5.1.1). Catalysed by L-asparaginase: ansB1 (Cspa_c41850).
- L-Asparagine <=> L-Aspartate. ATP + L-Aspartate + L-Glutamine + H2O <=> AMP + Diphosphate + L-Asparagine + L-Glutamate (R00578, EC 6.3.5.4). Catalysed by asparagine synthase (glutamine-hydrolysing): asnO (Cspa_c11210).
- ITP <=> IMP. ITP + H2O <=> IMP + Diphosphate (R00720, EC 3.6.1.66). Catalysed by XTP/dITP diphosphohydrolase: Cspa_c04680.
- ITP <=> IDP. ATP + IDP <=> ADP + ITP (R00722, EC 2.7.4.6). Catalysed by nucleoside-diphosphate kinase: ndk.
- Ethanol <=> Acetaldehyde. Ethanol + NAD+ <=> Acetaldehyde + NADH + H+ (R00754, EC 1.1.1.1). Catalysed by acetaldehyde dehydrogenase / alcohol dehydrogenase: adhE2.
- Maltose 6'-phosphate <=> D-Glucose 6-phosphate. H2O + Maltose 6'-phosphate <=> D-Glucose + D-Glucose 6-phosphate (R00838, EC 3.2.1.122). Catalysed by maltose-6'-phosphate glucosidase: malH1, malH2, Cspa_c50620.
- D-Ribose <=> D-Ribose 5-phosphate. ATP + D-Ribose <=> ADP + D-Ribose 5-phosphate (R01051, EC 2.7.1.15). Catalysed by ribokinase: rbsK (Cspa_c39710).
- ADP-ribose <=> D-Ribose 5-phosphate. ADP-ribose + H2O <=> AMP + D-Ribose 5-phosphate (R01054, EC 3.6.1.13, 3.6.1.-). Catalysed by ADP-ribose diphosphatase: nudF (Cspa_c32960).
- Butanal <=> Butanoyl-CoA. Butanal + CoA + NAD+ <=> Butanoyl-CoA + NADH + H+ (R01172, EC 1.2.1.10). Catalysed by acetaldehyde dehydrogenase / alcohol dehydrogenase: adhE2.
- Butanoylphosphate <=> Butanoyl-CoA. Butanoyl-CoA + Orthophosphate <=> CoA + Butanoylphosphate (R01174, EC 2.3.1.19). Catalysed by phosphate butyryltransferase: ptb1 (Cspa_c02520), ptb2 (Cspa_c21460).
- O-Acetyl-L-homoserine <=> L-Homocysteine. O-Acetyl-L-homoserine + Hydrogen sulfide <=> L-Homocysteine + Acetate (R01287, EC 2.5.1.49). Catalysed by O-acetylhomoserine (thiol)-lyase: cysD2.
- 1,4-beta-D-Xylan <=> D-Xylose. D-Xylose + 1,4-beta-D-Xylan <=> 1,4-beta-D-Xylan + H2O (R01433, EC 3.2.1.37). Catalysed by xylan 1,4-beta-xylosidase: xynB3 (Cspa_c22400), xynB5 (Cspa_c29940), xynB6 (Cspa_c43030), xylB2 (Cspa_c43100), xynB7 (Cspa_c43160), xynB9 (Cspa_c47900), xylB4 (Cspa_c48540), xynB10 (Cspa_c48600).
- 2-Dehydro-3-deoxy-D-xylonate <=> Pyruvate. 2-Dehydro-3-deoxy-D-xylonate <=> Pyruvate + Glycolaldehyde (R01782, EC 4.1.2.28). Catalysed by 2-dehydro-3-deoxy-D-pentonate aldolase: yagE (Cspa_c22380).
- D-Xylose <=> D-Xylulose (R01432, EC 5.3.1.5). Catalysed by xylose isomerase: xylA.
- Cob(I)alamin <=> Cobamide coenzyme. ATP + Cob(I)alamin <=> Triphosphate + Cobamide coenzyme (R01492, EC 2.5.1.17). Catalysed by cob(I)alamin adenosyltransferase: btuR.
- Butanoylphosphate <=> Butanoic acid. ATP + Butanoic acid <=> ADP + Butanoylphosphate (R01688, EC 2.7.2.7). Catalysed by butyrate kinase: buk1 (Cspa_c02530), buk2 (Cspa_c21470), buk3 (Cspa_c53320).
- Butanoic acid <=> Butanoyl-CoA. Butanoyl-CoA + Acetate <=> Butanoic acid + Acetyl-CoA (R01179, EC 2.8.3.8). Catalysed by acetate CoA/acetoacetate CoA-transferase alpha subunit: atoD1, atoD2, ctfA; acetate CoA/acetoacetate CoA-transferase beta subunit: ctfB1, ctfB2, ctfB3; acetate CoA-transferase: Cspa_c50190.
- (R)-S-Lactoylglutathione <=> (R)-Lactate. (R)-S-Lactoylglutathione + H2O <=> Glutathione + (R)-Lactate (R01736, EC 3.1.2.6). Catalysed by hydroxyacylglutathione hydrolase: Cspa_c25680.
- O-Acetyl-L-homoserine <=> L-Homoserine. Acetyl-CoA + L-Homoserine <=> CoA + O-Acetyl-L-homoserine (R01776, EC 2.3.1.31). Catalysed by homoserine O-succinyltransferase/O-acetyltransferase: metA.
- O-Acetyl-L-homoserine <=> L-Homocysteine. O-Acetyl-L-homoserine + Thiosulfate + Thioredoxin + H+ <=> L-Homocysteine + Sulfite + Thioredoxin disulfide + Acetate (R02026). Catalysed by cystathionine gamma-synthase: mccB; O-acetylhomoserine (thiol)-lyase: cysD2.
- Imidazole-4-acetaldehyde <=> Imidazole-4-acetate. Imidazole-4-acetaldehyde + NAD+ + H2O <=> Imidazole-4-acetate + NADH + H+ (R04065, EC 1.2.1.3). Catalysed by aldehyde dehydrogenase (NAD+): Cspa_c29520, Cspa_c49650.
- N-Methylhistamine <=> Methylimidazole acetaldehyde. N-Methylhistamine + H2O + Oxygen <=> Methylimidazole acetaldehyde + Ammonia + Hydrogen peroxide (R04674, EC 1.4.3.4). Catalysed by monoamine oxidase: Cspa_c19710, Cspa_c43710.
- D-Mannitol 1-phosphate <=> D-Fructose 6-phosphate. D-Mannitol 1-phosphate + NAD+ <=> D-Fructose 6-phosphate + NADH + H+ (R00758, EC 1.1.1.17). Catalysed by mannitol-1-phosphate 5-dehydrogenase: mtlD (Cspa_c21520).
- Propane-1,2-diol <=> (S)-Lactaldehyde. Propane-1,2-diol + NAD+ <=> (S)-Lactaldehyde + NADH + H+ (R02257, EC 1.1.1.77). Catalysed by lactaldehyde reductase: fucO.
- Nicotinamide-beta-riboside <=> Nicotinamide. Nicotinamide-beta-riboside + Orthophosphate <=> Nicotinamide + alpha-D-Ribose 1-phosphate (R02294, EC 2.4.2.1). Catalysed by purine-nucleoside phosphorylase: punA; purine-nucleoside phosphorylase: deoD1, deoD2.
- Nicotinamide D-ribonucleotide <=> NAD+. NAD+ + H2O <=> AMP + Nicotinamide D-ribonucleotide (R00103, EC 3.6.1.22). Catalysed by NAD+ diphosphatase: nudC.
- Nicotinamide D-ribonucleotide <=> NAD+. ATP + Nicotinamide D-ribonucleotide <=> Diphosphate + NAD+ (R00137, EC 2.7.7.18). Catalysed by nicotinate-nucleotide adenylyltransferase: nadD.
- Nicotinamide D-ribonucleotide <=> Nicotinamide. Nicotinamide D-ribonucleotide + Diphosphate <=> Nicotinamide + 5-Phospho-alpha-D-ribose 1-diphosphate (R01271, EC 2.4.2.12). Catalysed by nicotinamide phosphoribosyltransferase: Cspa_c31770.
- L-Rhamnose <=> L-Rhamnulose (R02437, EC 5.3.1.14). Catalysed by L-rhamnose isomerase: rhaA (Cspa_c38170).
- L-Rhamnulose <=> L-Rhamnulose 1-phosphate. ATP + L-Rhamnulose <=> ADP + L-Rhamnulose 1-phosphate (R03014, EC 2.7.1.5). Catalysed by rhamnulokinase: rhaB.
- L-Rhamnulose 1-phosphate <=> Glycerone phosphate. L-Rhamnulose 1-phosphate <=> Glycerone phosphate + (S)-Lactaldehyde (R02263, EC 4.1.2.19). Catalysed by rhamnulose-1-phosphate aldolase: rhaD.
- Deoxycytidine <=> Deoxyuridine. Deoxycytidine + H2O <=> Deoxyuridine + Ammonia (R02485, EC 3.5.4.5). Catalysed by cytidine deaminase: cdd1, cdd2.
- Deoxyuridine <=> dUMP. ATP + Deoxyuridine <=> ADP + dUMP (R02099, EC 2.7.1.21). Catalysed by thymidine kinase: tdk.
- Deoxyuridine <=> Uracil. Deoxyuridine + Orthophosphate <=> Uracil + 2-Deoxy-D-ribose 1-phosphate (R02484, EC 2.4.2.3, 2.4.2.1). Catalysed by uridine phosphorylase: udp; purine-nucleoside phosphorylase: punA; purine-nucleoside phosphorylase: deoD1, deoD2.
- (R)-S-Lactoylglutathione <=> Methylglyoxal. (R)-S-Lactoylglutathione <=> Glutathione + Methylglyoxal (R02530, EC 4.4.1.5). Catalysed by lactoylglutathione lyase: Cspa_c17920, Cspa_c19240, Cspa_c33180.
- Mannitol <=> D-Mannitol 1-phosphate. Protein N(pi)-phospho-L-histidine + Mannitol <=> Protein histidine + D-Mannitol 1-phosphate (R02704, EC 2.7.1.197). Catalysed by mannitol PTS system EIIA component: mtlF (Cspa_c21510); mannitol PTS system EIICBA or EIICB component: mtlA (Cspa_c21480).
- beta-D-Fructose 6-phosphate <=> alpha-D-Glucose 6-phosphate. alpha-D-Glucose 6-phosphate <=> beta-D-Fructose 6-phosphate (R02740, EC 5.3.1.9). Catalysed by glucose-6-phosphate isomerase: pgi.
- 2-Deoxy-D-ribose 1-phosphate <=> 2-Deoxy-D-ribose 5-phosphate (R02749, EC 5.4.2.7). Catalysed by phosphopentomutase: deoB.
- 2-Deoxy-D-ribose 5-phosphate <=> D-Glyceraldehyde 3-phosphate. 2-Deoxy-D-ribose 5-phosphate <=> D-Glyceraldehyde 3-phosphate + Acetaldehyde (R01066, EC 4.1.2.4). Catalysed by deoxyribose-phosphate aldolase: deoC1 (Cspa_c16490), deoC2 (Cspa_c46730).
- 2-Deoxy-D-ribose 5-phosphate <=> Deoxyribose. 2-Deoxy-D-ribose 5-phosphate + ADP <=> Deoxyribose + ATP (R02750, EC 2.7.1.15). Catalysed by ribokinase: rbsK.
- 3-Oxoacyl-[acyl-carrier protein] <=> (3R)-3-Hydroxyacyl-[acyl-carrier protein]. (3R)-3-Hydroxyacyl-[acyl-carrier protein] + NADP+ <=> 3-Oxoacyl-[acyl-carrier protein] + NADPH + H+ (R02767, EC 1.1.1.100). Catalysed by 3-oxoacyl-[acyl-carrier protein] reductase: fabG1, fabG2, sDR2, fabG3, fabG4.
- (3R)-3-Hydroxyacyl-[acyl-carrier protein] <=> trans-2,3-Dehydroacyl-[acyl-carrier protein]. (3R)-3-Hydroxyacyl-[acyl-carrier protein] <=> trans-2,3-Dehydroacyl-[acyl-carrier protein] + H2O (R10208, EC 4.2.1.59). Catalysed by 3-hydroxyacyl-[acyl-carrier-protein] dehydratase: fabZ.
- UDP-N-acetylmuramoyl-L-alanine <=> UDP-N-acetylmuramoyl-L-alanyl-D-glutamate. ATP + UDP-N-acetylmuramoyl-L-alanine + D-Glutamate <=> ADP + Orthophosphate + UDP-N-acetylmuramoyl-L-alanyl-D-glutamate (R02783, EC 6.3.2.9). Catalysed by UDP-N-acetylmuramoylalanine--D-glutamate ligase: murD (Cspa_c01400).
- UDP-N-acetylmuramoyl-L-alanyl-gamma-D-glutamyl-L-lysine <=> UDPMurNAc(oyl-L-Ala-D-gamma-Glu-L-Lys-D-Ala-D-Ala). ATP + UDP-N-acetylmuramoyl-L-alanyl-gamma-D-glutamyl-L-lysine + D-Alanyl-D-alanine <=> ADP + Orthophosphate + UDPMurNAc(oyl-L-Ala-D-gamma-Glu-L-Lys-D-Ala-D-Ala) (R04573, EC 6.3.2.10). Catalysed by UDP-N-acetylmuramoyl-tripeptide--D-alanyl-D-alanine ligase: murF.
- UDPMurNAc(oyl-L-Ala-D-gamma-Glu-L-Lys-D-Ala-D-Ala) <=> MurAc(oyl-L-Ala-D-gamma-Glu-L-Lys-D-Ala-D-Ala)-diphospho-undecaprenol. UDPMurNAc(oyl-L-Ala-D-gamma-Glu-L-Lys-D-Ala-D-Ala) + di-trans,poly-cis-Undecaprenyl phosphate <=> UMP + MurAc(oyl-L-Ala-D-gamma-Glu-L-Lys-D-Ala-D-Ala)-diphospho-undecaprenol (R05629, EC 2.7.8.13). Catalysed by phospho-N-acetylmuramoyl-pentapeptide-transferase: mraY.
- MurAc(oyl-L-Ala-D-gamma-Glu-L-Lys-D-Ala-D-Ala)-diphospho-undecaprenol <=> Undecaprenyl-diphospho-N-acetylmuramoyl-(N-acetylglucosamine)-L-alanyl-gamma-D-glutamyl-L-lysyl-D-alanyl-D-alanine. MurAc(oyl-L-Ala-D-gamma-Glu-L-Lys-D-Ala-D-Ala)-diphospho-undecaprenol + UDP-N-acetyl-alpha-D-glucosamine <=> Undecaprenyl-diphospho-N-acetylmuramoyl-(N-acetylglucosamine)-L-alanyl-gamma-D-glutamyl-L-lysyl-D-alanyl-D-alanine + UDP (R05662, EC 2.4.1.227). Catalysed by UDP-N-acetylglucosamine--N-acetylmuramyl-(pentapeptide) pyrophosphoryl-undecaprenol N-acetylglucosamine transferase: murG.
- Undecaprenyl-diphospho-N-acetylmuramoyl-(N-acetylglucosamine)-L-alanyl-gamma-D-glutamyl-L-lysyl-D-alanyl-D-alanine <=> Undecaprenyl-diphospho-N-acetylmuramoyl-(N-acetylglucosamine)-L-alanyl-D-isoglutaminyl-L-lysyl-D-alanyl-D-alanine. ATP + Undecaprenyl-diphospho-N-acetylmuramoyl-(N-acetylglucosamine)-L-alanyl-gamma-D-glutamyl-L-lysyl-D-alanyl-D-alanine + Ammonia <=> ADP + Orthophosphate + Undecaprenyl-diphospho-N-acetylmuramoyl-(N-acetylglucosamine)-L-alanyl-D-isoglutaminyl-L-lysyl-D-alanyl-D-alanine (R05030, EC 6.3.5.13). Catalysed by lipid II isoglutaminyl synthase (glutamine-hydrolysing): Cspa_c10440; lipid II isoglutaminyl synthase (glutamine-hydrolysing): murE1 (Cspa_c10450).
- XTP <=> Xanthosine 5'-phosphate. XTP + H2O <=> Xanthosine 5'-phosphate + Diphosphate (R02720, EC 3.6.1.66). Catalysed by XTP/dITP diphosphohydrolase: Cspa_c04680.
- 5-Hydroxyindoleacetaldehyde <=> Serotonin. Serotonin + H2O + Oxygen <=> 5-Hydroxyindoleacetaldehyde + Ammonia + Hydrogen peroxide (R02908, EC 1.4.3.4). Catalysed by monoamine oxidase: Cspa_c19710, Cspa_c43710.
- Pantetheine <=> Pantetheine 4'-phosphate. ATP + Pantetheine <=> ADP + Pantetheine 4'-phosphate (R02971, EC 2.7.1.33). Catalysed by type III pantothenate kinase: coaX.
- 3-Mercaptolactate <=> Mercaptopyruvate. 3-Mercaptolactate + NAD+ <=> Mercaptopyruvate + NADH + H+ (R03104, EC 1.1.1.27). Catalysed by L-lactate dehydrogenase: ldh1, ldh2, ldh3.
- UDP-N-acetylmuramoyl-L-alanine <=> UDP-N-acetylmuramate. ATP + UDP-N-acetylmuramate + L-Alanine <=> ADP + Orthophosphate + UDP-N-acetylmuramoyl-L-alanine (R03193, EC 6.3.2.8). Catalysed by UDP-N-acetylmuramate--alanine ligase: murC (Cspa_c01010).
- O-Acetyl-L-homoserine <=> L-Cystathionine. O-Acetyl-L-homoserine + L-Cysteine <=> L-Cystathionine + Acetate (R03217, EC 2.5.1.48). Catalysed by cystathionine gamma-synthase: mccB.
- 4-Trimethylammoniobutanal <=> 4-Trimethylammoniobutanoate. 4-Trimethylammoniobutanal + NAD+ + H2O <=> 4-Trimethylammoniobutanoate + NADH + H+ (R03283, EC 1.2.1.3). Catalysed by aldehyde dehydrogenase (NAD+): Cspa_c29520, Cspa_c49650.
- 2-Carboxy-2,5-dihydro-5-oxofuran-2-acetate <=> 2-Oxo-2,3-dihydrofuran-5-acetate. 2-Carboxy-2,5-dihydro-5-oxofuran-2-acetate <=> 2-Oxo-2,3-dihydrofuran-5-acetate + CO2 (R03470, EC 4.1.1.44). Catalysed by 4-carboxymuconolactone decarboxylase: Cspa_c17960.
- Butanal <=> 1-Butanol. Butanal + NADH + H+ <=> 1-Butanol + NAD+ (R03544, EC 1.1.1.-). Catalysed by butanol dehydrogenase: Cspa_c56790.
- Butanal <=> 1-Butanol. Butanal + NADPH + H+ <=> 1-Butanol + NADP+ (R03545, EC 1.1.1.-). Catalysed by butanol dehydrogenase: Cspa_c56790.
- Carbamate <=> Carbamoyl phosphate. ATP + Carbamate <=> ADP + Carbamoyl phosphate (R01395, EC 6.3.5.5). Catalysed by carbamoyl-phosphate synthase large subunit: carB, Cspa_c45670; carbamoyl-phosphate synthase small subunit: carA.
- D-Allose 6-phosphate <=> D-Allulose 6-phosphate (R09030, EC 5.3.1.6). Catalysed by ribose 5-phosphate isomerase B: Cspa_c06140.
- L-Selenocysteine <=> L-Alanine + Hydrogen selenide. L-Selenocysteine + Reduced acceptor <=> Hydrogen selenide + L-Alanine + Acceptor (R03599, EC 4.4.1.16). Catalysed by cysteine desulfurase / selenocysteine lyase: csd2 (Cspa_c33300), csd3 (Cspa_c51230).
- Glutaminyl-tRNA <=> L-Glutamine. ATP + L-Glutamine + tRNA(Gln) <=> AMP + Diphosphate + Glutaminyl-tRNA (R03652, EC 6.1.1.18). Catalysed by glutaminyl-tRNA synthetase: glnS (Cspa_c05450).
- Aminoacetone <=> Methylglyoxal. Aminoacetone + H2O + Oxygen <=> Methylglyoxal + Ammonia + Hydrogen peroxide (R02529, EC 1.4.3.4). Catalysed by monoamine oxidase: Cspa_c19710, Cspa_c43710.
- Phylloquinone <=> Phylloquinol. Phylloquinone + NADH + H+ <=> Phylloquinol + NAD+ (R03816, EC 1.6.5.2). Catalysed by NAD(P)H dehydrogenase (quinone): Cspa_c37650; NAD(P)H dehydrogenase (quinone): Cspa_c22770, Cspa_c49560.
- Glutaminyl-tRNA <=> L-Glutamyl-tRNA(Gln). Glutaminyl-tRNA + L-Glutamate + Orthophosphate + ADP <=> L-Glutamyl-tRNA(Gln) + L-Glutamine + ATP + H2O (R03905, EC 6.3.5.7). Catalysed by aspartyl-tRNA(Asn)/glutamyl-tRNA(Gln) amidotransferase subunit A: gatA (Cspa_c32000); aspartyl-tRNA(Asn)/glutamyl-tRNA(Gln) amidotransferase subunit B: gatB (Cspa_c32010); aspartyl-tRNA(Asn)/glutamyl-tRNA(Gln) amidotransferase subunit C: gatC (Cspa_c31990).
- 2-Aminoethylphosphonate <=> Phosphonoacetaldehyde. 2-Aminoethylphosphonate + Pyruvate <=> Phosphonoacetaldehyde + L-Alanine (R04152, EC 2.6.1.37). Catalysed by 2-aminoethylphosphonate-pyruvate transaminase: phnW (Cspa_c46170).
- alpha-D-Galactosyl-(1->4)-beta-D-galactosyl-(1->4)-beta-D-glucosyl-(1<->1)-ceramide <=> Lactosylceramide. alpha-D-Galactosyl-(1->4)-beta-D-galactosyl-(1->4)-beta-D-glucosyl-(1<->1)-ceramide + H2O <=> D-Galactose + Lactosylceramide (R03618, EC 3.2.1.22). Catalysed by alpha-galactosidase: agaR1, agaR2, Cspa_c41060, agaR3.
- 2-Methylbut-2-enoyl-CoA <=> (S)-2-Methylbutanoyl-CoA. (S)-2-Methylbutanoyl-CoA + Acceptor <=> 2-Methylbut-2-enoyl-CoA + Reduced acceptor (R03172, EC 1.3.8.1). Catalysed by butyryl-CoA dehydrogenase: bcd1, bcd3.
- 5-Hydroxyindoleacetaldehyde <=> 5-Hydroxyindoleacetate. 5-Hydroxyindoleacetaldehyde + NAD+ + H2O <=> 5-Hydroxyindoleacetate + H+ + NADH (R04903, EC 1.2.1.3). Catalysed by aldehyde dehydrogenase (NAD+): Cspa_c29520, Cspa_c49650.
- 5-Hydroxykynurenamine <=> 4,6-Dihydroxyquinoline. 5-Hydroxykynurenamine + H2O + Oxygen <=> 4,6-Dihydroxyquinoline + Ammonia + Hydrogen peroxide + H2O (R04908, EC 1.4.3.4). Catalysed by monoamine oxidase: Cspa_c19710, Cspa_c43710.
- L-Selenocysteine <=> L-Selenocystathionine. O-Phosphorylhomoserine + L-Selenocysteine <=> L-Selenocystathionine + Orthophosphate (R04944, EC 2.5.1.48). Catalysed by cystathionine gamma-synthase: mccB.
- L-Selenocystathionine <=> Selenohomocysteine. L-Selenocystathionine + H2O <=> Selenohomocysteine + Ammonia + Pyruvate (R04941, EC 4.4.1.13). Catalysed by cysteine-S-conjugate beta-lyase: metC1, metC2; cysteine-S-conjugate beta-lyase: patB1, patB2.
- Selenohomocysteine <=> L-Selenomethionine. Selenohomocysteine + 5-Methyltetrahydropteroyltri-L-glutamate <=> L-Selenomethionine + Tetrahydropteroyltri-L-glutamate (R09365, EC 2.1.1.13). Catalysed by 5-methyltetrahydrofolate--homocysteine methyltransferase: metH2, metH3; methionine synthase / methylenetetrahydrofolate reductase (NADH): Cspa_c33490.
- L-Selenomethionine <=> Selenomethionyl-tRNA(Met). ATP + L-Selenomethionine + tRNA(Met) <=> AMP + Diphosphate + Selenomethionyl-tRNA(Met) (R04773, EC 6.1.1.10). Catalysed by methionyl-tRNA synthetase: metG1 (Cspa_c00660), metG2 (Cspa_c08900), metG3 (Cspa_c18430).
- L-Selenocysteine <=> L-Selenocystathionine. O-Succinyl-L-homoserine + L-Selenocysteine <=> L-Selenocystathionine + Succinate (R04946, EC 2.5.1.48). Catalysed by cystathionine gamma-synthase: mccB.
- trans-3-Chloroacrylic acid <=> trans-3-Chloroallyl aldehyde. trans-3-Chloroallyl aldehyde + H2O <=> trans-3-Chloroacrylic acid + 2 H+ (R05237, EC 1.2.1.3). Catalysed by aldehyde dehydrogenase (NAD+): Cspa_c29520, Cspa_c49650.
- trans-3-Chloroallyl aldehyde <=> trans-3-Chloro-2-propene-1-ol. trans-3-Chloro-2-propene-1-ol + NAD+ <=> trans-3-Chloroallyl aldehyde + NADH + H+ (R05233, EC 1.1.1.1). Catalysed by acetaldehyde dehydrogenase / alcohol dehydrogenase: adhE2.
- cis-3-Chloroacrylic acid <=> cis-3-Chloroallyl aldehyde. cis-3-Chloroallyl aldehyde + H2O <=> cis-3-Chloroacrylic acid + 2 H+ (R05238, EC 1.2.1.3). Catalysed by aldehyde dehydrogenase (NAD+): Cspa_c29520, Cspa_c49650.
- cis-3-Chloroallyl aldehyde <=> cis-3-Chloro-2-propene-1-ol. cis-3-Chloro-2-propene-1-ol + NAD+ <=> cis-3-Chloroallyl aldehyde + NADH + H+ (R05234, EC 1.1.1.1). Catalysed by acetaldehyde dehydrogenase / alcohol dehydrogenase: adhE2.
- Chloroacetic acid <=> Chloroacetaldehyde. Chloroacetaldehyde + NAD+ + H2O <=> Chloroacetic acid + NADH + H+ (R05286, EC 1.2.1.3). Catalysed by aldehyde dehydrogenase (NAD+): Cspa_c29520, Cspa_c49650.
- Chloroacetic acid <=> Glycolate. Chloroacetic acid + H2O <=> Glycolate + Hydrochloric acid (R05287, EC 3.8.1.2). Catalysed by 2-haloacid dehalogenase: Cspa_c19540.
- Cobalt-precorrin 3 <=> Cobalt-precorrin 4. Cobalt-precorrin 3 + S-Adenosyl-L-methionine <=> Cobalt-precorrin 4 + S-Adenosyl-L-homocysteine (R05809, EC 2.1.1.131). Catalysed by precorrin-3B C17-methyltransferase / cobalt-factor III methyltransferase: cbiH.
- L-Allothreonine <=> Glycine. L-Allothreonine <=> Glycine + Acetaldehyde (R06171, EC 4.1.2.48). Catalysed by threonine aldolase: ltaE.
- scyllo-Inositol <=> 2,4,6/3,5-Pentahydroxycyclohexanone. scyllo-Inositol + NADP+ <=> 2,4,6/3,5-Pentahydroxycyclohexanone + NADPH + H+ (R09954, EC 1.1.1.-). Catalysed by scyllo-inositol 2-dehydrogenase (NADP+): Cspa_c30020.
- Linamarin <=> Acetone cyanohydrin. Linamarin + H2O <=> Acetone cyanohydrin + beta-D-Glucose (R10040, EC 3.2.1.21). Catalysed by beta-glucosidase: bglB, bglX1, bgxA1, bglA5, bglX2, bgxA2, bglX3.
- (S)-2-Aminobutanoate <=> 2-Oxobutanoate. (S)-2-Aminobutanoate + 2-Oxoglutarate <=> 2-Oxobutanoate + L-Glutamate (R10991, EC 2.6.1.42). Catalysed by branched-chain amino acid aminotransferase: ilvE, Cspa_c45950.
- (S)-2-Aminobutanoate <=> gamma-L-Glutamyl-L-2-aminobutyrate. ATP + L-Glutamate + (S)-2-Aminobutanoate <=> ADP + Orthophosphate + gamma-L-Glutamyl-L-2-aminobutyrate (R10993, EC 6.3.2.2). Catalysed by glutamate---cysteine ligase: gshAB.
- Isomaltose <=> D-Glucose. Isomaltose + H2O <=> alpha-D-Glucose + D-Glucose (R01718, EC 3.2.1.10). Catalysed by oligo-1,6-glucosidase: malL1.
- Acyl-[acyl-carrier protein] <=> Acyl phosphate. Acyl-[acyl-carrier protein] + Orthophosphate <=> Acyl phosphate + Acyl-carrier protein (R12240, EC 2.3.1.274). Catalysed by phosphate acyltransferase: plsX (Cspa_c13050).
- Daidzin <=> Daidzein. Daidzin + H2O <=> Daidzein + beta-D-Glucose (R13051, EC 3.2.1.21). Catalysed by beta-glucosidase: bglB, bglX1, bgxA1, bglA5, bglX2, bgxA2, bglX3.
- Kaempferol <=> Dihydrokaempferol (R13068). Catalysed by flavone/flavonol reductase: Cspa_c29810, Cspa_c29950, Cspa_c47530.
- Acyl-[acyl-carrier protein] + Malonyl-[acyl-carrier protein] <=> 3-Oxoacyl-[acyl-carrier protein] + CO2 + Acyl-carrier protein (R02768, EC 2.3.1.179). Catalysed by 3-oxoacyl-[acyl-carrier-protein] synthase II: fabF1, fabF2, fabF3.

Other genes on the map:
- atpB (Cspa_c06200): ATP synthase subunit a [K02108]
- atpF (Cspa_c06220): ATP synthase subunit b [K02109]
- atpE (Cspa_c06210): F-ATPase, F0 complex, subunit [K02110]
- atpA (Cspa_c06240): ATP synthase subunit alpha [K02111; EC 7.1.2.2, 7.2.2.1]
- atpD (Cspa_c06260): ATP synthase subunit beta [K02112; EC 7.1.2.2, 7.2.2.1]
- atpH (Cspa_c06230): ATP synthase subunit delta [K02113]
- atpC (Cspa_c06270): ATP synthase epsilon chain [K02114]
- atpG (Cspa_c06250): ATP synthase gamma chain [K02115]
- nagB (Cspa_c48200): glucosamine-6-phosphate deaminase NagB [K02564; EC 3.5.99.6]
- Cspa_c10740: O-antigen ligase [K02847; EC 2.4.99.26]
- Cspa_c38430: FAD-dependent pyridine nucleotide-disulfide oxidoreductase [K03885; EC 1.6.5.9]
- pbpA2 (Cspa_c55140): penicillin-binding protein [K05364]
- pbpA1 (Cspa_c44770): penicillin-binding protein 1A [K05366; EC 2.4.99.28, 3.4.16.4]
- Cspa_c52350: cell division protein FtsI/penicillin-binding protein 2 [K05515; EC 3.4.16.4]
- dacF (Cspa_c28310): D-alanyl-D-alanine carboxypeptidase DacF [K07258; EC 3.4.16.4]
- dacB1 (Cspa_c28360): D-alanyl-D-alanine carboxypeptidase DacB [K07258; EC 3.4.16.4]
- dacB2 (Cspa_c51850): D-alanyl-D-alanine carboxypeptidase DacB [K07258; EC 3.4.16.4]
- Cspa_c49750: D-alanyl-D-alanine carboxypeptidase [K07260; EC 3.4.17.14]
- spoVD1 (Cspa_c26240): stage V sporulation protein [K08384]
- spoVD2 (Cspa_c26250): stage V sporulation protein [K08384]
- Cspa_c56260: ureidoglycolate lyase [K29029; EC 5.3.2.2]

Name of this pathway: Metabolic pathways - Clostridium saccharoperbutylacetonicum
KEGG pathway csr01100

Modules complete in this genome:
- Valine/isoleucine biosynthesis, pyruvate => valine / 2-oxobutanoate => isoleucine (M00019)
- Serine biosynthesis, glycerate-3P => serine (M00020)
- Cysteine biosynthesis, serine => cysteine (M00021)
- Tryptophan biosynthesis, chorismate => tryptophan (M00023)
- C10-C20 isoprenoid biosynthesis, bacteria (M00364)
- Histidine biosynthesis, PRPP => histidine (M00026)
- Ornithine biosynthesis, glutamate => ornithine (M00028)
- Adenine ribonucleotide biosynthesis, IMP => ADP,ATP (M00049)
- Guanine ribonucleotide biosynthesis, IMP => GDP,GTP (M00050)
- De novo pyrimidine biosynthesis, glutamine (+ PRPP) => UMP (M00051)
- Pyrimidine ribonucleotide biosynthesis, UMP => UDP/UTP,CDP/CTP (M00052)
- Deoxyribonucleotide biosynthesis, ADP/GDP/CDP/UDP => dATP/dGTP/dCTP/dUTP (M00053)
- beta-Oxidation, acyl-CoA synthesis (M00086)
- GABA biosynthesis, eukaryotes, putrescine => GABA (M00135)
- Glucuronate degradation, glucuronate => pyruvate + glyceraldehyde-3P (M00061)
- C1-unit interconversion, prokaryotes (M00140)
- Formaldehyde assimilation, ribulose monophosphate pathway (M00345)
- Glycolysis, core module involving three-carbon compounds (M00002)
- Gluconeogenesis, oxaloacetate => fructose-6P (M00003)
- PRPP biosynthesis, ribose-5P => PRPP (M00005)
- Glycolysis (Embden-Meyerhof pathway), glucose => pyruvate (M00001)
- NAD biosynthesis, aspartate => quinolinate => NAD (M00115)
- Pantothenate biosynthesis, valine/L-aspartate => pantothenate (M00119)
- Pentose phosphate pathway, non-oxidative phase, fructose-6P => ribose-5P (M00007)
- Proline biosynthesis, glutamate => proline (M00015)
- Methionine biosynthesis, aspartate => homoserine => methionine (M00017)
- Threonine biosynthesis, aspartate => homoserine => threonine (M00018)
- Coenzyme A biosynthesis, pantothenate => CoA (M00120)
- Cobalamin biosynthesis, cobyrinate a,c-diamide => cobalamin (M00122)
- C5 isoprenoid biosynthesis, non-mevalonate pathway (M00096)
- UDP-Glc biosynthesis, Glc => UDP-Glc (M00549)
- Galactose degradation, Leloir pathway, galactose => alpha-D-glucose-1P (M00632)
- UDP-Gal biosynthesis, Gal => UDP-Gal (M00554)
- Isoleucine biosynthesis, threonine => 2-oxobutanoate => isoleucine (M00570)
- Galacturonate degradation, bacteria, galacturonate => pyruvate + glyceraldehyde-3P (M00631)
- F-type ATPase, prokaryotes and chloroplasts (M00157)
- Phosphate acetyltransferase-acetate kinase pathway, acetyl-CoA => acetate (M00579)
- Pentose phosphate pathway, archaea, fructose-6P => ribose-5P (M00580)
- Leucine biosynthesis, 2-oxoisovalerate => 2-oxoisocaproate (M00432)
- Fatty acid biosynthesis, initiation (M00082)
- Fatty acid biosynthesis, elongation (M00083)
- Pyruvate oxidation, pyruvate => acetyl-CoA (M00307)
- Phosphatidylethanolamine (PE) biosynthesis, PA => PS => PE (M00093)
- Nitrogen fixation, nitrogen => ammonia (M00175)
- Arginine biosynthesis, ornithine => arginine (M00844)
- Heme biosynthesis, archaea, siroheme => heme (M00847)
- Glycogen degradation, glycogen => glucose-6P (M00855)
- dTDP-L-Rha biosynthesis, Glc-1P => dTDP-L-Rha (M00793)
- Glycogen biosynthesis, glucose-1P => glycogen/starch (M00854)
- Pyrimidine deoxyribonucleotide biosynthesis, UDP => dTTP (M00938)
- Flavone degradation, luteolin/apigenin => DHCA/phloretate (M00967)
- UDP-GlcNAc biosynthesis, prokaryotes, Fru-6P => UDP-GlcNAc (M00909)
- Pyridoxal phosphate biosynthesis, R5P + glyceraldehyde-3P + glutamine => pyridoxal-P (M00916)
- Thiamine salvage pathway, HMP/HET => TMP (M00899)
- Cobalamin biosynthesis, anaerobic, uroporphyrinogen III => sirohydrochlorin => cobyrinate a,c-diamide (M00924)
- UDP-MurNAc biosynthesis, Fru-6P => UDP-MurNAc (M00995)
- PreQ1 biosynthesis, GTP => 7-Aminomethyl-7-deazaguanine (M00988)
- dTDP-Qui3NAc biosynthesis, Glc-1P => dTDP-Qui3NAc (M01024)

Related pathways:
- Glycolysis / Gluconeogenesis; Citrate cycle (TCA cycle); Pentose phosphate pathway; Pentose and glucuronate interconversions; Fructose and mannose metabolism; Galactose metabolism; Ascorbate and aldarate metabolism; Fatty acid biosynthesis; Fatty acid degradation; Ubiquinone and other terpenoid-quinone biosynthesis; Oxidative phosphorylation; Arginine biosynthesis; Purine metabolism; Pyrimidine metabolism; Alanine, aspartate and glutamate metabolism; Glycine, serine and threonine metabolism; Monobactam biosynthesis; Cysteine and methionine metabolism; Valine, leucine and isoleucine degradation; Valine, leucine and isoleucine biosynthesis; Lysine biosynthesis; Lysine degradation; Penicillin and cephalosporin biosynthesis; Arginine and proline metabolism; Carbapenem biosynthesis; Prodigiosin biosynthesis; Histidine metabolism; Tyrosine metabolism; Phenylalanine metabolism; Benzoate degradation; Tryptophan metabolism; Phenylalanine, tyrosine and tryptophan biosynthesis; Novobiocin biosynthesis; beta-Alanine metabolism; Taurine and hypotaurine metabolism; Phosphonate and phosphinate metabolism; Selenocompound metabolism; Cyanoamino acid metabolism; D-Amino acid metabolism; Glutathione metabolism; Starch and sucrose metabolism; Other glycan degradation; Amino sugar and nucleotide sugar metabolism; Streptomycin biosynthesis; Polyketide sugar unit biosynthesis; Acarbose and validamycin biosynthesis; Lipopolysaccharide biosynthesis; O-Antigen nucleotide sugar biosynthesis; Exopolysaccharide biosynthesis; Peptidoglycan biosynthesis; Teichoic acid biosynthesis; Glycerolipid metabolism; Inositol phosphate metabolism; Glycerophospholipid metabolism; Sphingolipid metabolism; Pyruvate metabolism; Chloroalkane and chloroalkene degradation; Naphthalene degradation; Aminobenzoate degradation; Glyoxylate and dicarboxylate metabolism; Nitrotoluene degradation; Propanoate metabolism; Butanoate metabolism; C5-Branched dibasic acid metabolism; One carbon pool by folate; Methane metabolism; Carbon fixation by Calvin cycle; Other carbon fixation pathways; Thiamine metabolism; Riboflavin metabolism; Vitamin B6 metabolism; Nicotinate and nicotinamide metabolism; Pantothenate and CoA biosynthesis; Biotin metabolism; Folate biosynthesis; Porphyrin metabolism; Terpenoid backbone biosynthesis; Nitrogen metabolism; Sulfur metabolism; Degradation of flavonoids; Biosynthesis of various antibiotics; Biosynthesis of various plant secondary metabolites
